blankName (saracardoso/Metabolic_Models): Pyruvate metabolism
Organism: Homo sapiens
33 reactions and 47 genes.

- acetaldehyde + H2O + NAD+ => acetate + 2 H+ + NADH in the cytosol. MAR01568 (EC 1.2.1.4, 1.2.1.5), encoded by ALDH3B1 or ALDH3A1 or ALDH3B2 or ALDH1A3. PMID 11790142, 2060039, 2549038, 4387261, 8155713, 8328987. Rhea 25295, 25294; KEGG R00710; MetaNetX MNXR95749. Closed in the default model.
- malate + NAD+ => CO2 + NADH + pyruvate in the mitochondria. MAR04087 (EC 1.1.1.38, 1.1.1.39), encoded by ME2 or ME3. PMID 15989682, 16171388, 4407365, 4778267, 7757881, 8106447. KEGG R00214; MetaNetX MNXR101446. Closed in the default model.
- ATP + HCO3- + pyruvate => ADP + H+ + OAA + Pi in the mitochondria. MAR04143 (EC 6.4.1.1), encoded by PC. PMID 12437512, 7918683. Rhea 20845, 20844; KEGG R00344; MetaNetX MNXR102391. Closed in the default model.
- GTP + OAA => CO2 + GDP + PEP in the mitochondria. MAR04103 (EC 4.1.1.32), encoded by PCK2. PMID 11851336, 14505680, 728402, 8325643, 8645161. Rhea 10389, 10388; KEGG R00431; MetaNetX MNXR102487.
- H+ + NADH + pyruvate => L-lactate + NAD+ in the mitochondria. MAR04280 (EC 1.1.1.27), encoded by LDHB or LDHA or UEVLD or LDHC or LDHAL6A or LDHAL6B. PMID 12042361, 17045662, 7449128, 9927705, 18253497. KEGG R00703; MetaNetX MNXR101040. Closed in the default model.
- malate + NADP+ => CO2 + NADPH + pyruvate in the cytosol. MAR04089 (EC 1.1.1.38, 1.1.1.40), encoded by RWDD2A or ME1. PMID 15989682, 16171388, 1935931, 4407365, 4778267, 7757881, 8106447. KEGG R00216; MetaNetX MNXR101443. Closed in the default model.
- D-lactate + NAD+ <=> H+ + NADH + pyruvate in the cytosol. MAR08512 (EC 1.1.2.4), encoded by LDHD. KEGG R00704; MetaNetX MNXR101037.
- malate + NADP+ => CO2 + NADPH + pyruvate in the mitochondria. MAR04091 (EC 1.1.1.38, 1.1.1.40), encoded by ME2 or ME3. PMID 15989682, 16171388, 1935931, 4407365, 4778267, 7757881, 8106447. KEGG R00216; MetaNetX MNXR101443. Closed in the default model.
- acetyl-CoA + H2O => acetate + CoA + H+ in the cytosol. MAR04093 (EC 3.1.2.1), encoded by ACOT12. PMID 11322891, 12545200, 16951743, 34392, 6151837, 7696329. Rhea 20290, 20289; KEGG R00227; MetaNetX MNXR95363. Closed in the default model.
- acetyl-CoA + H2O => acetate + CoA + H+ in the mitochondria. MAR04095 (EC 3.1.2.1), encoded by ACOT12. PMID 11322891, 12545200, 16951743, 34392, 6151837, 7696329. Rhea 20290, 20289; KEGG R00227; MetaNetX MNXR95363. Closed in the default model.
- GTP + OAA => CO2 + GDP + PEP in the cytosol. MAR04101 (EC 4.1.1.32), encoded by PCK1. PMID 11851336, 14505680, 728402, 8325643, 8645161. Rhea 10389, 10388; KEGG R00431; MetaNetX MNXR102487.
- CDP + H+ + PEP => CTP + pyruvate in the cytosol. MAR04193 (EC 2.7.1.40), encoded by PKM or PKLR. PMID 1009117, 7154942. Rhea 56954, 56952; KEGG R00572; MetaNetX MNXR103373. Closed in the default model.
- acetone + H+ + NADPH + O2 => H2O + hydroxyacetone + NADP+ in the cytosol. MAR08498, encoded by CYP2E1. MetaNetX MNXR95423. Closed in the default model.
- H+ + hydroxyacetone + NADPH + O2 => 2 H2O + methylglyoxal + NADP+ in the cytosol. MAR08499, encoded by CYP2E1. MetaNetX MNXR95422. Closed in the default model.
- GSH + methylglyoxal => (R)-S-lactoylglutathione in the cytosol. MAR03853 (EC 4.4.1.5), encoded by GLO1 or GLOD4. Rhea 19071, 19069; KEGG R02530; MetaNetX MNXR100355.
- (R)-S-lactoylglutathione + H2O => D-lactate + GSH + H+ in the cytosol. MAR03857 (EC 3.1.2.6), encoded by HAGH or HAGHL. KEGG R01736; MetaNetX MNXR100353.
- D-lactate [cytosol] + 2 ferricytochrome C [mitochondria] => 2 ferrocytochrome C [mitochondria] + 2 H+ [cytosol] + pyruvate [cytosol]. MAR03859 (EC 1.1.2.4), encoded by LDHD or CYB5D1. KEGG R00197; MetaNetX MNXR106428. Closed in the default model.
- (R)-S-lactoylglutathione + H+ + NADH => D-lactaldehyde + GSH + NAD+ in the cytosol. MAR08502 (EC 1.1.1.1), encoded by ADHFE1 or ADH6 or ADH1A or ADH7 or ADH1B or ADH5 or ADH4 or ADH1C. KEGG R03082; MetaNetX MNXR101009. Closed in the default model.
- D-lactaldehyde + H2O + NAD+ => D-lactate + 2 H+ + NADH in the cytosol. MAR08504 (EC 1.2.1.3), encoded by ALDH3A2 or ALDH2 or ALDH1B1 or ALDH9A1 or ALDH7A1. KEGG R01735; MetaNetX MNXR101019.
- D-lactaldehyde + H+ + NADPH => NADP+ + propane-1,2-diol in the cytosol. MAR08509 (EC 1.1.1.21, 1.1.1.2), encoded by AKR7A2 or AKR1B1 or AKR1A1. MetaNetX MNXR103108.
- NAD+ + propane-1,2-diol => D-lactaldehyde + H+ + NADH in the cytosol. MAR08507, encoded by ADHFE1 or ADH6 or PTGR3 or ADH1A or ADH7 or ADH1B or ADH5 or ADH4 or ADH1C. MetaNetX MNXR95713. Closed in the default model.
- NAD+ + propane-1,2-diol => H+ + lactaldehyde + NADH in the cytosol. MAR08508, encoded by ADHFE1 or ADH6 or PTGR3 or ADH1A or ADH7 or ADH1B or ADH5 or ADH4 or ADH1C. MetaNetX MNXR95714.
- H+ + lactaldehyde + NADPH => NADP+ + propane-1,2-diol in the cytosol. MAR03855 (EC 1.1.1.21), encoded by AKR1B1 or AKR1B10. KEGG R02577; MetaNetX MNXR107414. Closed in the default model.
- H2O + lactaldehyde + NAD+ => 2 H+ + L-lactate + NADH in the cytosol. MAR08503 (EC 1.2.1.4, 1.2.1.5), encoded by ALDH3B1 or ALDH3A2 or ALDH3A1 or ALDH3B2 or ALDH9A1 or ALDH7A1 or ALDH1A3. MetaNetX MNXR101018. Closed in the default model.
- 2 ferricytochrome C [mitochondria] + L-lactate [cytosol] => 2 ferrocytochrome C [mitochondria] + 2 H+ [cytosol] + pyruvate [cytosol]. MAR08514 (EC 1.1.2.4), encoded by LDHD or CYB5D1. KEGG R00196. Closed in the default model.
- H+ + methylglyoxal + NADH => lactaldehyde + NAD+ in the cytosol. MAR03854 (EC 1.1.1.21), encoded by AKR1B1 or AKR1B10. KEGG R02531; MetaNetX MNXR95715. Closed in the default model.
- H+ + methylglyoxal + NADPH => hydroxyacetone + NADP+ in the cytosol. MAR08497 (EC 1.1.1.21, 1.1.1.2), encoded by AKR7A2 or AKR1B1 or AKR1A1. Rhea 27988, 27986; KEGG R02528; MetaNetX MNXR95788.
- H+ + hydroxyacetone + NADPH => NADP+ + propane-1,2-diol in the cytosol. MAR08500 (EC 1.1.1.21, 1.1.1.2), encoded by AKR7A2 or AKR1B1 or AKR1A1. MetaNetX MNXR95789.
- H+ + methylglyoxal + NADPH => D-lactaldehyde + NADP+ in the cytosol. MAR08501 (EC 1.1.1.79, 1.1.1.81), encoded by GRHPR. MetaNetX MNXR101007.
- H2O + lactaldehyde + NAD+ => 2 H+ + L-lactate + NADH in the mitochondria. MAR08506 (EC 1.2.1.3), encoded by ALDH3A2 or ALDH2 or ALDH1B1 or ALDH9A1 or ALDH7A1. MetaNetX MNXR101018.
- (R)-S-lactoylglutathione + H2O => D-lactate + GSH + H+ in the mitochondria. MAR08511 (EC 3.1.2.6), encoded by HAGH or HAGHL. KEGG R01736; MetaNetX MNXR100353.
- DHAP => methylglyoxal + Pi in the cytosol. MAR08516, encoded by AUH. Rhea 17938, 17937; KEGG R01016; MetaNetX MNXR101551.
- GAP => methylglyoxal + Pi in the cytosol. MAR08517 (EC 4.2.3.3), no gene assigned. KEGG R01016; MetaNetX MNXR101551, MNXR101552. Closed in the default model.

Genes: ALDH3B1, ALDH3A1, ALDH3B2, ALDH1A3, GLO1, GLOD4, AKR1B1, AKR1B10, HAGH, HAGHL, LDHD, CYB5D1, ME2, ME3, RWDD2A, ME1, ACOT12, PCK1, PCK2, PC, PKM, PKLR, AKR7A2, AKR1A1, CYP2E1, GRHPR, ADHFE1, ADH6, ADH1A, ADH7, ADH1B, ADH5, ADH4, ADH1C, ALDH3A2, ALDH9A1, ALDH7A1, ALDH2, ALDH1B1, PTGR3, AUH, LDHB, LDHA, UEVLD, LDHC, LDHAL6A, LDHAL6B